One subsystem of AGORA2 Escherichia coli O104 H4 str 11 02033 1, a genome-scale metabolic model of Escherichia coli O104 H4 str 11 02033 1, version 2.01: 16 reactions and 20 genes.

reaction | equation | compartment | EC | gene rule | PMID
ATP:2-deoxy-5-hydroxymethylcytidine-5-diphosphate phosphotransferase | 2-Deoxy-5-hydroxymethylcytidine-5-diphosphate + ATP ⇌ 2-Deoxy-5-hydroxymethylcytidine-5-triphosphate + ADP | cytosol | - | WP_000963837.1 | -
Cytosine Deaminase | cytosine + H2O + H+ → Ammonium + uracil | cytosol | 3.5.4.1 | BAE60_RS18260 or WP_001295686.1 | -
Pyrimidine-Nucleoside Phosphorylase (Uracil) | phosphate + Uridine ⇌ alpha-D-Ribose 1-phosphate + uracil | cytosol | 2.4.2.2, 2.4.2.3 | BAE60_RS12630 or WP_000045177.1 | -
dCTP aminohydrolase (dUMP-forming) | dCTP + 2 H2O → dUMP + Ammonium + Diphosphate | cytosol | - | WP_000553555.1 or BAE60_RS27025 | -
5-Nucleotidase (dUMP) | dUMP + H2O → Deoxyuridine + phosphate | cytosol | 3.1.3.5, 3.1.3.89 | BAE60_RS18980 or BAE60_RS03795 | -
Dihydropyrimidinase (5, 6-Dihydrouracil) | 5,6-dihydrouracil + H2O → N-carbamoyl-beta-alaninate + H+ | cytosol | 3.5.2.2 | BAE60_RS23320 or BAE60_RS23345 or BAE60_RS14605 | -
Dihydropyrimidinase (Dihydrothymine) | 5,6-dihydrothymine + H2O → 3-Ureidoisobutyrate + H+ | cytosol | 3.5.2.2 | BAE60_RS14605 or BAE60_RS23320 or BAE60_RS23345 | -
DUTP Diphosphatase | dUTP + H2O → dUMP + H+ + Diphosphate | cytosol | 3.6.1.-, 3.6.1.23, 3.6.1.9 | (BAE60_RS11285 or WP_000976070.1) or (WP_000892317.1 or BAE60_RS05975 or WP_001305111.1) | -
5-Methylcytosine aminohydrolase | 5-Methylcytosine + H2O + H+ → Ammonium + Thymine | cytosol | 3.5.4.1 | BAE60_RS18260 or WP_001295686.1 | -
Thymidine Phosphorylase | phosphate + Thymidine ⇌ 2-Deoxy-D-ribose 1-phosphate + Thymine | cytosol | 2.4.2.2, 2.4.2.4 | WP_000477808.1 or BAE60_RS16320 | -
5-Nucleotidase (UMP) | H2O + UMP → phosphate + Uridine | cytosol | 3.1.3.5 | BAE60_RS18980 | -
5-Nucleotidase (dCMP) | dCMP + H2O → Deoxycytidine + phosphate | cytosol | 3.1.3.5, 3.1.3.89 | BAE60_RS18980 | -
Deoxycytidine Deaminase | Deoxycytidine + H2O + H+ → Deoxyuridine + Ammonium | cytosol | 3.5.4.5 | (WP_000553555.1 or BAE60_RS27025) or BAE60_RS19215 | -
5-Nucleotidase (CMP) | CMP + H2O → Cytidine + phosphate | cytosol | 3.1.3.5, 3.1.3.91 | BAE60_RS18980 | -
Cytidine Deaminase | Cytidine + H2O + H+ → Ammonium + Uridine | cytosol | 3.5.4.5 | (WP_000553555.1 or BAE60_RS27025) or BAE60_RS19215 | -
5-Nucleotidase (dTMP) | dTMP + H2O → phosphate + Thymidine | cytosol | 3.1.3.35, 3.1.3.5, 3.1.3.89 | BAE60_RS18980 | -

Subsystem: Pyrimidine catabolism